phosphatidylglycerol synthesis, chloroplast in an organism or community that the file does not name
Subsystem of Model Exported from COBRA Toolbox (emilpaulitz/PCM), a genome-scale metabolic model of an organism or community that the file does not name. It holds 3 reactions and 2 genes.

- O2, oxygen [chloroplast] + 2 H+, proton [chloroplast] + 2 Reduced ferredoxin [chloroplast] + [GP0401] PG(18:1(9Z)/16:1(3E)), prokaryotic [chloroplastMembrane] => 2 H2O, water [chloroplast] + 2 Oxidized ferredoxin [chloroplast] + [GP0401] PG(18:2(9Z,12Z)/16:1(3E)), prokaryotic [chloroplastMembrane]. omega-6 fatty acid desaturase, chloroplastic (EC 1.14.19.23), encoded by LOC116252711.
- H2O, water [chloroplast] + [GP0501] PGP(18:1(9Z)/16:0), prokaryotic [chloroplastMembrane] => Orthophosphate [chloroplast] + [GP0401] PG(18:1(9Z)/16:0), prokaryotic [chloroplastMembrane]. phosphatidylglycerol-phosphate phosphatase (EC 3.1.3.27), no gene assigned.
- O2, oxygen [chloroplast] + 2 H+, proton [chloroplast] + 2 Reduced ferredoxin [chloroplast] + [GP0401] PG(18:2(9Z,12Z)/16:1(3E)), prokaryotic [chloroplastMembrane] => 2 H2O, water [chloroplast] + 2 Oxidized ferredoxin [chloroplast] + [GP0401] PG(18:3(9Z,12Z,15Z)/16:1(3E)), prokaryotic [chloroplastMembrane]. sn-2 acyl-lipid omega-3 desaturase, chloroplastic (EC 1.14.19.35), encoded by LOC116254277. PMID 15545277.

Genes: LOC116252711, LOC116254277